Gut microbiome atlas model msp_0478: Alanine, aspartate and glutamate metabolism
Organism: [Clostridium] phoceensis (metagenomic species pangenome msp_0478)
20 reactions.
The model file names no subsystems; reactions are grouped by the subsystem or pathway that their identifiers have in BiGG, VMH, KEGG or MetaCyc, so a group may be only a fragment of its pathway.

1. 2-Oxoglutaramate amidohydrolase (rxn00200), EC 3.5.1.3
   H2O + 2-Oxoglutaramate -> NH3 + 2-Oxoglutarate  (cytosol)

2. L-Glutamate:NADP+ oxidoreductase (transaminating) (rxn00085), EC 1.4.1.13
   NADPH + 2-Oxoglutarate + L-Glutamine + H+ -> NADP + 2 L-Glutamate  (cytosol)

3. L-Glutamate:ammonia ligase (ADP-forming) (rxn00187), EC 6.3.1.2
   ATP + NH3 + L-Glutamate -> ADP + Phosphate + L-Glutamine + H+  (cytosol)

4. L-Glutamine amidohydrolase (rxn00189), EC 3.5.1.2, 3.5.1.38, 6.3.5.5
   H2O + L-Glutamine -> NH3 + L-Glutamate  (cytosol)

5. L-Glutamate 1-carboxy-lyase (rxn00194), EC 4.1.1.15, 4.1.1.19
   L-Glutamate + H+ -> CO2 + GABA  (cytosol)

6. 4-Aminobutanoate:2-oxoglutarate aminotransferase (rxn01204), EC 2.6.1.19
   2-Oxoglutarate + GABA <-> L-Glutamate + 4-Oxobutanoate  (cytosol)

7. L-Aspartate:2-oxoglutarate aminotransferase (rxn00260), EC 2.6.1.1
   2-Oxoglutarate + L-Aspartate <-> L-Glutamate + Oxaloacetate  (cytosol)

8. Succinate-semialdehyde:NAD+ oxidoreductase (rxn00508), EC 1.2.1.16, 1.2.1.24
   H2O + NAD + 4-Oxobutanoate -> NADH + Succinate + 2 H+  (cytosol)

9. Succinate-semialdehyde:NADP+ oxidoreductase (rxn00509), EC 1.2.1.16
   H2O + NADP + 4-Oxobutanoate -> NADPH + Succinate + 2 H+  (cytosol)

10. L-aspartate:L-glutamine amido-ligase (AMP-forming) (rxn00416), EC 6.3.5.4
   H2O + ATP + L-Aspartate + L-Glutamine -> PPi + AMP + L-Glutamate + L-Asparagine  (cytosol)

11. L-Asparagine amidohydrolase (rxn00342), EC 3.5.1.1, 3.5.1.38
   H2O + L-Asparagine -> NH3 + L-Aspartate  (cytosol)

12. L-Aspartate:ammonia ligase (AMP-forming) (rxn00340), EC 6.3.1.1
   ATP + NH3 + L-Aspartate -> PPi + AMP + L-Asparagine  (cytosol)

13. L-Aspartate ammonia-lyase (rxn00347), EC 3.5.1.38, 4.3.1.1
   L-Aspartate -> NH3 + Fumarate  (cytosol)

14. L-Aspartate racemase (rxn00348), EC 5.1.1.13
   L-Aspartate <-> D-Aspartate  (cytosol)

15. L-Citrulline:L-aspartate ligase (AMP-forming) (rxn01434), EC 6.3.4.5
   ATP + L-Aspartate + Citrulline <-> PPi + AMP + L-Argininosuccinate  (cytosol)

16. N-(L-Argininosuccinate) arginie-lyase (rxn00802), EC 4.3.2.1
   L-Argininosuccinate -> L-Arginine + Fumarate  (cytosol)

17. L-Glutamine:D-fructose-6-phosphate aminotransferase (hexose (rxn00555), EC 2.6.1.16
   L-Glutamine + D-fructose-6-phosphate -> L-Glutamate + D-Glucosamine phosphate  (cytosol)

18. L-Glutamate:NADP+ oxidoreductase (deaminating) (rxn00184), EC 1.4.1.3, 1.4.1.4
   NADPH + NH3 + 2-Oxoglutarate + H+ -> H2O + NADP + L-Glutamate  (cytosol)

19. 2-Oxosuccinamate amidohydrolase (rxn00254), EC 3.5.1.3
   H2O + 2-Oxosuccinamate -> NH3 + Oxaloacetate  (cytosol)

20. L-Alanine:NAD+ oxidoreductase (deaminating) (rxn00278), EC 1.4.1.1
   NADH + NH3 + Pyruvate + H+ -> H2O + NAD + L-Alanine  (cytosol)